Nicotinate and nicotinamide metabolism in Treponema socranskii subsp. buccale
Subsystem of 69713.4 (emmamglass/ProbioticsAndWomensHealth), a genome-scale metabolic model of Treponema socranskii subsp. buccale. It holds 13 reactions and 16 genes.
The model file names no subsystems; reactions are grouped by the subsystem or pathway that their identifiers have in BiGG, VMH, KEGG or MetaCyc, so a group may be only a fragment of its pathway.
Gene identifiers with a prefix, such as dca:Desca_2690, appear to be sequence matches in KEGG and can belong to other species.

1. NAD diphosphatase, EC 3.6.1.22, 3.6.1.9
   H2O + NAD -> AMP + 2 H+ + Nicotinamide ribonucleotide  (cytosol)
   Genes: dca:Desca_2690 or sgp:SpiGrapes_0435 or tbe:Trebr_0651

2. Nicotinamide ribonucleotide phosphohydrolase, EC 3.1.3.5
   Nicotinamide ribonucleotide + H2O <-> N-Ribosylnicotinamide + Phosphate  (cytosol)
   Genes: ibu:IB211_02953c or lyd:D7I47_05105 or tbe:Trebr_1203 or tbe:Trebr_2434

3. N-Ribosylnicotinamide:orthophosphate ribosyltransferase, EC 2.4.2.1
   Phosphate + N-Ribosylnicotinamide <-> Nicotinamide + H+ + Ribose 1-phosphate  (cytosol)
   Genes: apv:Apar_0977 or tbe:Trebr_1892

4. Nicotinate D-ribonucleoside:orthophosphate ribosyltransferase, EC 2.4.2.1
   Nicotinate D-ribonucleoside + Phosphate <-> Niacin + H+ + Ribose 1-phosphate  (cytosol)
   Genes: apv:Apar_0977 or tbe:Trebr_1892

5. nicotinate:NADP+ 6-oxidoreductase (hydroxylating), EC 1.17.1.5
   H2O + NADP + Niacin <-> 6-Hydroxynicotinate + NADPH + H+  (cytosol)
   Genes: dai:Desaci_2061

6. Nicotinate Phosphoribosyltransferase, EC 2.4.2.11
   PPi + Nicotinate ribonucleotide <-> PRPP + Niacin  (cytosol)
   Genes: tsu:Tresu_1042

7. Atp:Nicotinamide-Nucleotide Adenylyltransferase, Nucleus, EC 2.7.7.1, 2.7.7.18
   ATP + Nicotinamide ribonucleotide <-> NAD + PPi  (cytosol)
   Genes: tbe:Trebr_1777 or tde:TDE1747 or ahs:AHALO_0259

8. Rxnbwi-19.X, EC 2.7.1.23
   ATP + NAD <-> NADP + ADP + H+  (cytosol)
   Genes: tbe:Trebr_1259

9. Nicotinate D-ribonucleotide phosphohydrolase, EC 3.1.3.5
   Nicotinate ribonucleotide + H2O -> Nicotinate D-ribonucleoside + Phosphate  (cytosol)
   Genes: ibu:IB211_02953c or lyd:D7I47_05105 or tbe:Trebr_1203 or tbe:Trebr_2434

10. Atp:Beta-D-Ribosylnicotinate 5-Phosphotransferase, EC 2.7.1.173, 2.7.1.22
   ADP + H+ + Nicotinate ribonucleotide <-> ATP + Nicotinate D-ribonucleoside  (cytosol)

11. Atp:Nicotinamide-Nucleotide Adenylyltransferase, Nucleus, EC 2.7.7.1, 2.7.7.18
   ATP + Nicotinate ribonucleotide -> Deamido-NAD + PPi  (cytosol)
   Genes: tbe:Trebr_1777 or tde:TDE1747 or ahs:AHALO_0259

12. Deamino-NAD+ nucleotidohydrolase, EC 3.6.1.22, 3.6.1.9
   H2O + Deamido-NAD <-> AMP + 2 H+ + Nicotinate ribonucleotide  (cytosol)
   Genes: dca:Desca_2690 or sgp:SpiGrapes_0435 or tbe:Trebr_0651

13. Nad(+) Synthase (Glutamine-Hydrolysing), EC 6.3.5.1
   H2O + ATP + L-Glutamine + Deamido-NAD -> NAD + PPi + AMP + L-Glutamate + 2 H+  (cytosol)
   Genes: tbe:Trebr_0850